Psychrobacter_cryohalolentis_S24_bc20_testmultiplegenomes (TheMEMOLab/SalmonMicrobialGenomeAtlas_SMGA): Valine, leucine, and isoleucine metabolism
Organism: Psychrobacter cryohalolentis
29 reactions and 29 genes.

1. (R)-2,3-Dihydroxy-3-methylpentanoate:NADP+ oxidoreductase
   (R)-2,3-Dihydroxy-3-methylpentanoate + NADP+ ⇌ (R)-3-Hydroxy-3-methyl-2-oxopentanoate + H+ + NADPH  (cytosol)
   Genes: Psychrobacter_cryohalolentis_S24_bc20__testmultiplegenomes.RAST.CDS.590

2. (S)-2-methylbutanoyl-coa[c]:acceptor 2,3-oxidoreductase
   2-methylbutanoyl-CoA(4-) + FAD ⇌ 2-methylcrotonoyl-CoA(4-) + FADH2  (cytosol)
   Genes: Psychrobacter_cryohalolentis_S24_bc20__testmultiplegenomes.RAST.CDS.1647

3. 3-hydroxyisobutyryl-CoA hydrolase, EC 3.1.2.4
   (S)-3-Hydroxyisobutyryl-CoA + H2O → 3-hydroxy-2-methylpropanoate + CoA + H+  (cytosol)
   Genes: Psychrobacter_cryohalolentis_S24_bc20__testmultiplegenomes.RAST.CDS.1645

4. 3 hydroxyisobutyrate dehydrogenase
   3-hydroxy-2-methylpropanoate + NAD+ → 2-methyl-3-oxopropanoate + H+ + NADH  (cytosol)
   Genes: (Psychrobacter_cryohalolentis_S24_bc20__testmultiplegenomes.RAST.CDS.1361 or Psychrobacter_cryohalolentis_S24_bc20__testmultiplegenomes.RAST.CDS.1683 or Psychrobacter_cryohalolentis_S24_bc20__testmultiplegenomes.RAST.CDS.2412) or Psychrobacter_cryohalolentis_S24_bc20__testmultiplegenomes.RAST.CDS.1644

5. methylmalonate-semialdehyde dehydrogenase, EC 1.2.1.27
   2-methyl-3-oxopropanoate + CoA + NAD+ → CO2 + NADH + Propanoyl-CoA  (cytosol)
   Genes: Psychrobacter_cryohalolentis_S24_bc20__testmultiplegenomes.RAST.CDS.1648

6. 3-Methylbutanoyl-CoA:(acceptor) 2,3-oxidoreductase
   FAD + Isovaleryl-CoA ⇌ 3-methylbut-2-enoyl-CoA(4-) + FADH2  (cytosol)
   Genes: Psychrobacter_cryohalolentis_S24_bc20__testmultiplegenomes.RAST.CDS.381

7. Methylcrotonyl-CoA carboxylase
   3-methylbut-2-enoyl-CoA(4-) + ATP + Bicarbonate ⇌ trans-3-methylglutaconyl-CoA(5-) + ADP + H+ + phosphate  (cytosol)
   Genes: Psychrobacter_cryohalolentis_S24_bc20__testmultiplegenomes.RAST.CDS.379 or Psychrobacter_cryohalolentis_S24_bc20__testmultiplegenomes.RAST.CDS.377

8. (S)-3-Hydroxy-3-methylglutaryl-CoA hydro-lyase
   Hydroxymethylglutaryl-CoA ⇌ trans-3-methylglutaconyl-CoA(5-) + H2O  (cytosol)
   Genes: Psychrobacter_cryohalolentis_S24_bc20__testmultiplegenomes.RAST.CDS.378

9. dihydroxy-acid dehydratase (2,3-dihydroxy-3-methylbutanoate), EC 4.2.1.9
   (R)-2,3-Dihydroxy-3-methylbutanoate → 3-methyl-2-oxobutanoate + H2O  (cytosol)
   Genes: Psychrobacter_cryohalolentis_S24_bc20__testmultiplegenomes.RAST.CDS.1191

10. 3-methyl-2-oxobutanoate synthase
   3-Carboxy-3-hydroxy-4-methylpentanoate + CoA + H+ ⇌ 3-methyl-2-oxobutanoate + Acetyl-CoA + H2O  (cytosol)
   Genes: Psychrobacter_cryohalolentis_S24_bc20__testmultiplegenomes.RAST.CDS.1290

11. Valine Transaminase, EC 2.6.1.42, 2.6.1.6
   2-Oxoglutarate + L-valine ⇌ 3-methyl-2-oxobutanoate + L-glutamate  (cytosol)
   Genes: Psychrobacter_cryohalolentis_S24_bc20__testmultiplegenomes.RAST.CDS.1304

12. Valine-pyruvate aminotransferase, reversible, EC 2.6.1.66
   Pyruvate + L-valine ⇌ 3-methyl-2-oxobutanoate + L-alanine  (cytosol)
   Genes: Psychrobacter_cryohalolentis_S24_bc20__testmultiplegenomes.RAST.CDS.2619

13. Isoleucine Transaminase, EC 2.6.1.42
   2-Oxoglutarate + L-isoleucine ⇌ 3-methyl-2-oxopentanoate + L-glutamate  (cytosol)
   Genes: Psychrobacter_cryohalolentis_S24_bc20__testmultiplegenomes.RAST.CDS.1304

14. Leucine Transaminase, EC 2.6.1.42, 2.6.1.6, 2.6.1.67
   2-Oxoglutarate + L-leucine ⇌ 4-methyl-2-oxopentanoate + L-glutamate  (cytosol)
   Genes: Psychrobacter_cryohalolentis_S24_bc20__testmultiplegenomes.RAST.CDS.1304

15. Dihydroxy-acid dehydratase (2,3-dihydroxy-3-methylpentanoate), EC 4.2.1.9
   (R)-2,3-Dihydroxy-3-methylpentanoate → 3-methyl-2-oxopentanoate + H2O  (cytosol)
   Genes: Psychrobacter_cryohalolentis_S24_bc20__testmultiplegenomes.RAST.CDS.1191

16. 2-Methylpropanoyl-coa[c]:(acceptor) 2,3-oxidoreductase
   FAD + isobutyryl-CoA(4-) ⇌ 2-Methylprop-2-enoyl-CoA + FADH2  (cytosol)
   Genes: Psychrobacter_cryohalolentis_S24_bc20__testmultiplegenomes.RAST.CDS.1647

17. (2R,3S)-3-methylmalate:NAD+ oxidoreductase
   D-erythro-3-Methylmalate + NAD+ → 2-Oxobutanoate + CO2 + NADH  (cytosol)
   Genes: Psychrobacter_cryohalolentis_S24_bc20__testmultiplegenomes.RAST.CDS.1714

18. (S)-2-Aceto-2-hydroxybutanoate pyruvate-lyase (carboxylating)
   2-Oxobutanoate + Hydroxy ethyl Thiamin diphosphate ⇌ (S)-2-Aceto-2-hydroxybutanoate + Thiamine diphosphate  (cytosol)
   Genes: Psychrobacter_cryohalolentis_S24_bc20__testmultiplegenomes.RAST.CDS.589 and Psychrobacter_cryohalolentis_S24_bc20__testmultiplegenomes.RAST.CDS.588

19. pyruvatethiamin diphosphate acetaldehydetransferase
   H+ + Pyruvate + Thiamine diphosphate → CO2 + Hydroxy ethyl Thiamin diphosphate  (cytosol)
   Genes: (Psychrobacter_cryohalolentis_S24_bc20__testmultiplegenomes.RAST.CDS.589 and Psychrobacter_cryohalolentis_S24_bc20__testmultiplegenomes.RAST.CDS.588) or Psychrobacter_cryohalolentis_S24_bc20__testmultiplegenomes.RAST.CDS.990 or Psychrobacter_cryohalolentis_S24_bc20__testmultiplegenomes.RAST.CDS.1167

20. Lipoamide synthase
   S-Acetyldihydrolipoamide + Thiamine diphosphate → Hydroxy ethyl Thiamin diphosphate + lipoamide  (cytosol)
   Genes: Psychrobacter_cryohalolentis_S24_bc20__testmultiplegenomes.RAST.CDS.1167

21. 3-isopropylmalate dehydrogenase (EC 1.1.1.85)
   3-Carboxy-2-hydroxy-4-methylpentanoate + NAD+ ⇌ 3-Carboxy-4-methyl-2-oxopentanoate + H+ + NADH  (cytosol)
   Genes: Psychrobacter_cryohalolentis_S24_bc20__testmultiplegenomes.RAST.CDS.1714

22. 2-Oxo-4-methyl-3-carboxypentanoate decarboxylation, EC 1.1.1.85
   3-Carboxy-4-methyl-2-oxopentanoate + H+ → 4-methyl-2-oxopentanoate + CO2  (cytosol)

23. 3-isopropylmalate dehydratase, EC 4.2.1.33
   3-Carboxy-2-hydroxy-4-methylpentanoate ⇌ 2-Isopropylmaleate + H2O  (cytosol)
   Genes: Psychrobacter_cryohalolentis_S24_bc20__testmultiplegenomes.RAST.CDS.1716 or (Psychrobacter_cryohalolentis_S24_bc20__testmultiplegenomes.RAST.CDS.1716 and Psychrobacter_cryohalolentis_S24_bc20__testmultiplegenomes.RAST.CDS.1717) or Psychrobacter_cryohalolentis_S24_bc20__testmultiplegenomes.RAST.CDS.1717

24. 2-isopropylmalate hydratase, EC 4.2.1.33
   2-Isopropylmaleate + H2O ⇌ 3-Carboxy-3-hydroxy-4-methylpentanoate  (cytosol)
   Genes: Psychrobacter_cryohalolentis_S24_bc20__testmultiplegenomes.RAST.CDS.1716 or (Psychrobacter_cryohalolentis_S24_bc20__testmultiplegenomes.RAST.CDS.1716 and Psychrobacter_cryohalolentis_S24_bc20__testmultiplegenomes.RAST.CDS.1717) or Psychrobacter_cryohalolentis_S24_bc20__testmultiplegenomes.RAST.CDS.1717

25. ketol-acid reductoisomerase (2,3-dihydroxy-3-methylbutanoate), EC 1.1.1.383, 1.1.1.86
   (R)-2,3-Dihydroxy-3-methylbutanoate + NADP+ ⇌ (S)-2-Acetolactate + H+ + NADPH  (cytosol)
   Genes: Psychrobacter_cryohalolentis_S24_bc20__testmultiplegenomes.RAST.CDS.590

26. ketol-acid reductoisomerase (2,3-dihydroxy-3-methylbutanoate)
   (R)-2,3-Dihydroxy-3-methylbutanoate + NADP+ ⇌ 2-Oxo-3-hydroxyisovalerate + H+ + NADPH  (cytosol)
   Genes: Psychrobacter_cryohalolentis_S24_bc20__testmultiplegenomes.RAST.CDS.590

27. 2-Methylacetyl-CoA thiolase, EC 2.3.1.16, 2.3.1.9
   2-methylacetoacetyl-CoA(4-) + CoA → Acetyl-CoA + Propanoyl-CoA  (cytosol)
   Genes: Psychrobacter_cryohalolentis_S24_bc20__testmultiplegenomes.RAST.CDS.2411 or Psychrobacter_cryohalolentis_S24_bc20__testmultiplegenomes.RAST.CDS.1185 or Psychrobacter_cryohalolentis_S24_bc20__testmultiplegenomes.RAST.CDS.304 or Psychrobacter_cryohalolentis_S24_bc20__testmultiplegenomes.RAST.CDS.1682

28. methylmalonate-semialdehyde dehydrogenase (malonic semialdehyde), EC 1.2.1, 1.2.1.18, 1.2.1.27
   CoA + 3-oxopropanoate + NAD+ → Acetyl-CoA + CO2 + NADH  (cytosol)
   Genes: Psychrobacter_cryohalolentis_S24_bc20__testmultiplegenomes.RAST.CDS.1648

29. 3-oxoacid CoA-transferase (Succinyl-CoA: acetoacetate), EC 2.8.3.5
   Acetoacetate + Succinyl-CoA → Acetoacetyl-CoA + Succinate  (cytosol)
   Genes: Psychrobacter_cryohalolentis_S24_bc20__testmultiplegenomes.RAST.CDS.1736 or Psychrobacter_cryohalolentis_S24_bc20__testmultiplegenomes.RAST.CDS.1737

Genes: Psychrobacter_cryohalolentis_S24_bc20__testmultiplegenomes.RAST.CDS.590, Psychrobacter_cryohalolentis_S24_bc20__testmultiplegenomes.RAST.CDS.1647, Psychrobacter_cryohalolentis_S24_bc20__testmultiplegenomes.RAST.CDS.1645, Psychrobacter_cryohalolentis_S24_bc20__testmultiplegenomes.RAST.CDS.1290, Psychrobacter_cryohalolentis_S24_bc20__testmultiplegenomes.RAST.CDS.589, Psychrobacter_cryohalolentis_S24_bc20__testmultiplegenomes.RAST.CDS.588, Psychrobacter_cryohalolentis_S24_bc20__testmultiplegenomes.RAST.CDS.990, Psychrobacter_cryohalolentis_S24_bc20__testmultiplegenomes.RAST.CDS.1167, Psychrobacter_cryohalolentis_S24_bc20__testmultiplegenomes.RAST.CDS.381, Psychrobacter_cryohalolentis_S24_bc20__testmultiplegenomes.RAST.CDS.1191, Psychrobacter_cryohalolentis_S24_bc20__testmultiplegenomes.RAST.CDS.1361, Psychrobacter_cryohalolentis_S24_bc20__testmultiplegenomes.RAST.CDS.1683, Psychrobacter_cryohalolentis_S24_bc20__testmultiplegenomes.RAST.CDS.2412, Psychrobacter_cryohalolentis_S24_bc20__testmultiplegenomes.RAST.CDS.1644, Psychrobacter_cryohalolentis_S24_bc20__testmultiplegenomes.RAST.CDS.1304, Psychrobacter_cryohalolentis_S24_bc20__testmultiplegenomes.RAST.CDS.1714, Psychrobacter_cryohalolentis_S24_bc20__testmultiplegenomes.RAST.CDS.1716, Psychrobacter_cryohalolentis_S24_bc20__testmultiplegenomes.RAST.CDS.1717, Psychrobacter_cryohalolentis_S24_bc20__testmultiplegenomes.RAST.CDS.2411, Psychrobacter_cryohalolentis_S24_bc20__testmultiplegenomes.RAST.CDS.1185, Psychrobacter_cryohalolentis_S24_bc20__testmultiplegenomes.RAST.CDS.304, Psychrobacter_cryohalolentis_S24_bc20__testmultiplegenomes.RAST.CDS.1682, Psychrobacter_cryohalolentis_S24_bc20__testmultiplegenomes.RAST.CDS.379, Psychrobacter_cryohalolentis_S24_bc20__testmultiplegenomes.RAST.CDS.377, Psychrobacter_cryohalolentis_S24_bc20__testmultiplegenomes.RAST.CDS.378, Psychrobacter_cryohalolentis_S24_bc20__testmultiplegenomes.RAST.CDS.1648, Psychrobacter_cryohalolentis_S24_bc20__testmultiplegenomes.RAST.CDS.1736, Psychrobacter_cryohalolentis_S24_bc20__testmultiplegenomes.RAST.CDS.1737, Psychrobacter_cryohalolentis_S24_bc20__testmultiplegenomes.RAST.CDS.2619